One subsystem of AGORA2 Staphylococcus aureus subsp aureus DR10, a genome-scale metabolic model of Staphylococcus aureus subsp aureus DR10, version 2.01: 10 reactions and 7 genes.

1. NAD Kinase, EC 2.7.1.23
   ATP + Nicotinamide adenine dinucleotide → ADP + proton + Nicotinamide adenine dinucleotide phosphate  (cytosol)
   Genes: ST398NM02_RS07665
   Rhea 18632; KEGG R00104; MetaNetX MNXR101882

2. NAD kinase (dTTP), EC 2.7.1.23
   dTTP + Nicotinamide adenine dinucleotide → dTDP + proton + Nicotinamide adenine dinucleotide phosphate  (cytosol)
   Genes: ST398NM02_RS07665
   MetaNetX MNXR94325

3. Purine-Nucleoside Phosphorylase, EC 2.4.2.-, 2.4.2.1
   hydrogenphosphate + N-Ribosylnicotinamide ⇌ proton + Nicotinamide + alpha-D-Ribose 1-phosphate  (cytosol)
   Genes: ST398NM02_RS10810
   KEGG R02294; MetaNetX MNXR103048

4. nicotinamidase, EC 3.5.1.19
   Water + Nicotinamide → Nicotinate + Ammonium  (cytosol)
   Genes: ST398NM02_RS14060
   MetaNetX MNXR83458

5. NAPRTase, EC 2.4.2.11
   proton + Nicotinate + 5-Phospho-alpha-D-ribose 1-diphosphate → Nicotinate D-ribonucleotide + Diphosphate  (cytosol)
   Genes: ST398NM02_RS14035
   MetaNetX MNXR101910

6. Nicotinate-Nucleotide Adenylyltransferase, EC 2.7.7.1, 2.7.7.18
   ATP + proton + Nicotinate D-ribonucleotide → Deamino-NAD+ + Diphosphate  (cytosol)
   Genes: 1155079.3.228.peg
   Rhea 22863; KEGG R03005; MetaNetX MNXR101978

7. NAD synthase (nh3), EC 6.3.1.5, 6.3.5.1
   ATP + Deamino-NAD+ + Ammonium → AMP + proton + Nicotinamide adenine dinucleotide + Diphosphate  (cytosol)
   Genes: 1155079.3.1928.peg
   Rhea 21191; KEGG R00189; MetaNetX MNXR101897

8. Nicotinate-nucleotide dimethylbenzimidazole phosphoribosyltransferase, EC 2.4.2.21
   5,6-Dimethylbenzimidazole + Nicotinate D-ribonucleotide → N1-(5-Phospho-alpha-D-ribosyl)-5,6-dimethylbenzimidazole + proton + Nicotinate  (cytosol)
   MetaNetX MNXR3837

9. nucleotide phosphatase, EC 2.4.2.1
   proton + Nicotinate + alpha-D-Ribose 1-phosphate ⇌ Nicotinate D-ribonucleoside + hydrogenphosphate  (cytosol)
   Genes: ST398NM02_RS10810
   MetaNetX MNXR3856

10. Nicotinate D-Ribonucleotide Phosphohydrolase, EC 3.1.3.-, 3.1.3.5
   Water + Nicotinate D-ribonucleotide → Nicotinate D-ribonucleoside + hydrogenphosphate  (cytosol)
   Genes: ST398NM02_RS17110
   Rhea 30938; KEGG R03346; MetaNetX MNXR102027

Subsystem: NAD metabolism